A KEGG organism pathway
Organism: Hydrogenobaculum sp. Y04AAS1 (Prokaryotes > Bacteria > Aquificota > Hydrogenobaculum)
The steps and any description are KEGG's general ones. This genome's genes are matched to them by orthology.

[Reaction sequence 1]
(1) ADP => dADP. dADP + Thioredoxin disulfide + H2O <=> Thioredoxin + ADP (R02017, EC 1.17.4.1). Catalysed by ribonucleoside-diphosphate reductase alpha chain: HY04AAS1_1308; ribonucleoside-diphosphate reductase beta chain: HY04AAS1_1227.
(2) dADP <=> dATP. ATP + dADP <=> ADP + dATP (R01137, EC 2.7.4.6). Catalysed by nucleoside-diphosphate kinase: HY04AAS1_0970.
(3) New starting compound: GDP => dGDP. dGDP + Thioredoxin disulfide + H2O <=> GDP + Thioredoxin (R02019, EC 1.17.4.1). Catalysed by ribonucleoside-diphosphate reductase alpha chain: HY04AAS1_1308; ribonucleoside-diphosphate reductase beta chain: HY04AAS1_1227.
(4) dGDP <=> dGTP. ATP + dGDP <=> ADP + dGTP (R01857, EC 2.7.4.6). Catalysed by nucleoside-diphosphate kinase: HY04AAS1_0970.
(5) New starting compound: CDP => dCDP. dCDP + Thioredoxin disulfide + H2O <=> Thioredoxin + CDP (R02024, EC 1.17.4.1). Catalysed by ribonucleoside-diphosphate reductase alpha chain: HY04AAS1_1308; ribonucleoside-diphosphate reductase beta chain: HY04AAS1_1227.
(6) dCDP <=> dCTP. ATP + dCDP <=> ADP + dCTP (R02326, EC 2.7.4.6). Catalysed by nucleoside-diphosphate kinase: HY04AAS1_0970.
(7) New starting compound: UDP <=> dUDP. dUDP + Thioredoxin disulfide + H2O <=> Thioredoxin + UDP (R02018, EC 1.17.4.1). Catalysed by ribonucleoside-diphosphate reductase alpha chain: HY04AAS1_1308; ribonucleoside-diphosphate reductase beta chain: HY04AAS1_1227.
(8) dUDP <=> dUTP. ATP + dUDP <=> ADP + dUTP (R02331, EC 2.7.4.6). Catalysed by nucleoside-diphosphate kinase: HY04AAS1_0970.

[Reaction sequence 2]
(1) UDP <=> dUDP. Reaction R02018 (HY04AAS1_1308, HY04AAS1_1227), as in step 7 of reaction sequence 1.
(2) dUDP <=> dUTP. Reaction R02331 (HY04AAS1_0970), as in step 8 of reaction sequence 1.
(3) dUTP => dUMP. dUTP + H2O <=> dUMP + Diphosphate (R02100, EC 3.6.1.23). Catalysed by dUTP diphosphatase: HY04AAS1_0144.
(4) dUMP => dTMP. 5,10-Methylenetetrahydrofolate + dUMP + NADPH + H+ <=> Tetrahydrofolate + dTMP + NADP+ (R06613, EC 2.1.1.148). Catalysed by thymidylate synthase (FAD): HY04AAS1_0508.
(5) dTMP => dTDP. ATP + dTMP <=> ADP + dTDP (R02094, EC 2.7.4.9). Catalysed by dTMP kinase: HY04AAS1_0128.
(6) dTDP <=> dTTP. ATP + dTDP <=> ADP + dTTP (R02093, EC 2.7.4.6). Catalysed by nucleoside-diphosphate kinase: HY04AAS1_0970.

[Reaction sequence 3]
(1) IMP => Xanthosine 5'-phosphate. IMP + NAD+ + H2O <=> Xanthosine 5'-phosphate + NADH + H+ (R01130, EC 1.1.1.205). Catalysed by IMP dehydrogenase: HY04AAS1_0189.
(2) Xanthosine 5'-phosphate => GMP. ATP + Xanthosine 5'-phosphate + Ammonia <=> AMP + Diphosphate + GMP (R01230, EC 6.3.5.2). Catalysed by GMP synthase (glutamine-hydrolysing): HY04AAS1_0645. Alternatively: ATP + Xanthosine 5'-phosphate + L-Glutamine + H2O <=> AMP + Diphosphate + GMP + L-Glutamate (R01231, EC 6.3.5.2). Catalysed by GMP synthase (glutamine-hydrolysing): HY04AAS1_0645.
(3) GMP <=> GDP. ATP + GMP <=> ADP + GDP (R00332, EC 2.7.4.8). Catalysed by guanylate kinase: HY04AAS1_0765.
(4) GDP <=> GTP. ATP + GDP <=> ADP + GTP (R00330, EC 2.7.4.6). Catalysed by nucleoside-diphosphate kinase: HY04AAS1_0970.

[Reaction sequence 4]
(1) UMP <=> UDP. ATP + UMP <=> ADP + UDP (R00158, EC 2.7.4.22). Catalysed by uridylate kinase: HY04AAS1_1274.
(2) UDP <=> UTP. ATP + UDP <=> ADP + UTP (R00156, EC 2.7.4.6). Catalysed by nucleoside-diphosphate kinase: HY04AAS1_0970.
(3) UTP => CTP. ATP + UTP + Ammonia <=> ADP + Orthophosphate + CTP (R00571, EC 6.3.4.2). Catalysed by CTP synthase: HY04AAS1_1563. Alternatively: ATP + UTP + L-Glutamine + H2O <=> ADP + Orthophosphate + CTP + L-Glutamate (R00573, EC 6.3.4.2). Catalysed by CTP synthase: HY04AAS1_1563.
(4) CTP <=> CDP. ATP + CDP <=> ADP + CTP (R00570, EC 2.7.4.6). Catalysed by nucleoside-diphosphate kinase: HY04AAS1_0970.

[Reaction sequence 5]
(1) IMP => N6-(1,2-Dicarboxyethyl)-AMP. GTP + IMP + L-Aspartate <=> GDP + Orthophosphate + N6-(1,2-Dicarboxyethyl)-AMP (R01135, EC 6.3.4.4). Catalysed by adenylosuccinate synthase: HY04AAS1_1134.
(2) N6-(1,2-Dicarboxyethyl)-AMP => AMP. N6-(1,2-Dicarboxyethyl)-AMP <=> Fumarate + AMP (R01083, EC 4.3.2.2). Catalysed by adenylosuccinate lyase: HY04AAS1_1446.
(3) AMP <=> ADP. ATP + AMP <=> 2 ADP (R00127, EC 2.7.4.3). Catalysed by adenylate kinase: HY04AAS1_0286.
(4) ADP <=> ATP. ATP + NDP <=> ADP + Nucleoside triphosphate (R00331, EC 2.7.4.6). Catalysed by nucleoside-diphosphate kinase: HY04AAS1_0970.

[Further reactions]
  Adenosine => Inosine. Adenosine + H2O <=> Inosine + Ammonia (R01560, EC 3.5.4.4). Catalysed by purine-nucleoside/S-methyl-5'-thioadenosine phosphorylase / adenosine deaminase: HY04AAS1_0323.
  Inosine <=> Hypoxanthine. Inosine + Orthophosphate <=> Hypoxanthine + alpha-D-Ribose 1-phosphate (R01863, EC 2.4.2.1). Catalysed by purine-nucleoside/S-methyl-5'-thioadenosine phosphorylase / adenosine deaminase: HY04AAS1_0323.
  Guanosine <=> Guanine. Guanosine + Orthophosphate <=> Guanine + alpha-D-Ribose 1-phosphate (R02147, EC 2.4.2.1). Catalysed by purine-nucleoside/S-methyl-5'-thioadenosine phosphorylase / adenosine deaminase: HY04AAS1_0323.
  Hypoxanthine => IMP. IMP + Diphosphate <=> Hypoxanthine + 5-Phospho-alpha-D-ribose 1-diphosphate (R01132, EC 2.4.2.8). Catalysed by hypoxanthine phosphoribosyltransferase: HY04AAS1_0249.
  dGTP => Deoxyguanosine. dGTP + H2O <=> Deoxyguanosine + Triphosphate (R01856, EC 3.1.5.1). Catalysed by dGTPase: HY04AAS1_0862.
  Guanine => GMP. GMP + Diphosphate <=> Guanine + 5-Phospho-alpha-D-ribose 1-diphosphate (R01229, EC 2.4.2.8). Catalysed by hypoxanthine phosphoribosyltransferase: HY04AAS1_0249.
  dGMP <=> dGDP. ATP + dGMP <=> ADP + dGDP (R02090, EC 2.7.4.8). Catalysed by guanylate kinase: HY04AAS1_0765.
  CMP <=> CDP. ATP + CMP <=> ADP + CDP (R00512, EC 2.7.4.25). Catalysed by CMP/dCMP kinase: HY04AAS1_1507.
  dUMP => dUDP. ATP + dUMP <=> ADP + dUDP (R02098, EC 2.7.4.9). Catalysed by dTMP kinase: HY04AAS1_0128.
  dCMP <=> dCDP. ATP + dCMP <=> ADP + dCDP (R01665, EC 2.7.4.25). Catalysed by CMP/dCMP kinase: HY04AAS1_1507.
  dCTP => dUTP. dCTP + H2O <=> dUTP + Ammonia (R02325, EC 3.5.4.13). Catalysed by dCTP deaminase: HY04AAS1_0561.
  dTTP => dTMP. dTTP + H2O <=> dTMP + Diphosphate (R11323, EC 3.6.1.9). Catalysed by nucleoside triphosphate diphosphatase: HY04AAS1_0063.
  Adenosine <=> Adenine. Adenosine + Orthophosphate <=> Adenine + alpha-D-Ribose 1-phosphate (R01561, EC 2.4.2.1). Catalysed by purine-nucleoside/S-methyl-5'-thioadenosine phosphorylase / adenosine deaminase: HY04AAS1_0323.
  Xanthine => Xanthosine 5'-phosphate. Xanthosine 5'-phosphate + Diphosphate <=> Xanthine + 5-Phospho-alpha-D-ribose 1-diphosphate (R02142, EC 2.4.2.8). Catalysed by hypoxanthine phosphoribosyltransferase: HY04AAS1_0249.
  ATP => AMP. ATP + H2O <=> AMP + Diphosphate (R00087, EC 3.6.1.9). Catalysed by nucleoside triphosphate diphosphatase: HY04AAS1_0063.
  ATP => dATP. ATP + Formate <=> dATP + CO2 + H2O (R11634, EC 1.1.98.6). Catalysed by ribonucleoside-triphosphate reductase (formate): HY04AAS1_1401.
  GTP => GMP. GTP + H2O <=> GMP + Diphosphate (R00426, EC 3.6.1.9). Catalysed by nucleoside triphosphate diphosphatase: HY04AAS1_0063.
  GTP => dGTP. GTP + Formate <=> dGTP + CO2 + H2O (R11633, EC 1.1.98.6). Catalysed by ribonucleoside-triphosphate reductase (formate): HY04AAS1_1401.
  UTP => UMP. UTP + H2O <=> UMP + Diphosphate (R00662, EC 3.6.1.9). Catalysed by nucleoside triphosphate diphosphatase: HY04AAS1_0063.
  UTP => dUTP. UTP + Formate <=> dUTP + CO2 + H2O (R11635, EC 1.1.98.6). Catalysed by ribonucleoside-triphosphate reductase (formate): HY04AAS1_1401.
  CTP => CMP. CTP + H2O <=> CMP + Diphosphate (R00515, EC 3.6.1.9). Catalysed by nucleoside triphosphate diphosphatase: HY04AAS1_0063.
  CTP => dCTP. CTP + Formate <=> dCTP + CO2 + H2O (R11636, EC 1.1.98.6). Catalysed by ribonucleoside-triphosphate reductase (formate): HY04AAS1_1401.
  XTP => Xanthosine 5'-phosphate. XTP + H2O <=> Xanthosine 5'-phosphate + Diphosphate (R02720, EC 3.6.1.66). Catalysed by XTP/dITP diphosphohydrolase: HY04AAS1_0843.
  dIDP <=> dITP. ATP + dIDP <=> ADP + dITP (R03530, EC 2.7.4.6). Catalysed by nucleoside-diphosphate kinase: HY04AAS1_0970.
  dITP => 2'-Deoxyinosine 5'-phosphate. dITP + H2O <=> 2'-Deoxyinosine 5'-phosphate + Diphosphate (R03531, EC 3.6.1.66). Catalysed by XTP/dITP diphosphohydrolase: HY04AAS1_0843.
  IDP <=> ITP. ATP + IDP <=> ADP + ITP (R00722, EC 2.7.4.6). Catalysed by nucleoside-diphosphate kinase: HY04AAS1_0970.
  dAMP <=> dADP. ATP + dAMP <=> ADP + dADP (R01547, EC 2.7.4.3). Catalysed by adenylate kinase: HY04AAS1_0286.

Name of this pathway: Nucleotide metabolism - Hydrogenobaculum sp. Y04AAS1
KEGG pathway hya01232
Class: Pathway map

[Modules complete in this genome]
  Adenine ribonucleotide biosynthesis, IMP => ADP,ATP (M00049)
  Guanine ribonucleotide biosynthesis, IMP => GDP,GTP (M00050)
  Pyrimidine ribonucleotide biosynthesis, UMP => UDP/UTP,CDP/CTP (M00052)
  Deoxyribonucleotide biosynthesis, ADP/GDP/CDP/UDP => dATP/dGTP/dCTP/dUTP (M00053)
  Pyrimidine deoxyribonucleotide biosynthesis, UDP => dTTP (M00938)
